One subsystem of blankName (saracardoso/Metabolic_Models), a genome-scale metabolic model of Homo sapiens: 122 reactions and 98 genes.

1. MAR06992, EC 1.14.14.1
   benzo[a]pyrene + H+ + NADPH + O2 => benzo[a]pyrene-9,10-oxide + H2O + NADP+  (cytosol)
   Genes: CYP3A43 or CYP3A5 or CYP2C18 or CYP1B1 or CYP2C9 or CYP2C8 or CYP1A1 or CYP3A4 or CYP3A7 or CYP2C19 or CYP3A7-CYP3A51P Closed in the default model.

2. MAR06997
   benzo[a]pyrene-9,10-oxide => 9-hydroxybenzo[a]pyrene  (cytosol) Closed in the default model.

3. MAR07000, EC 1.14.14.1
   9-hydroxybenzo[a]pyrene + H+ + NADPH + O2 => 9-hydroxybenzo[a]pyrene-4,5-oxide + H2O + NADP+  (cytosol)
   Genes: CYP3A43 or CYP3A5 or CYP2C18 or CYP1B1 or CYP2C9 or CYP2C8 or CYP1A1 or CYP3A4 or CYP3A7 or CYP2C19 or CYP3A7-CYP3A51P Closed in the default model.

4. MAR06993, EC 1.14.14.1
   benzo[a]pyrene + H+ + NADPH + O2 => benzo[a]pyrene-7,8-oxide + H2O + NADP+  (cytosol)
   Genes: CYP3A43 or CYP3A5 or CYP2C18 or CYP1B1 or CYP2C9 or CYP2C8 or CYP1A1 or CYP3A4 or CYP3A7 or CYP2C19 or CYP3A7-CYP3A51P Closed in the default model.

5. MAR06996, EC 3.3.2.9
   benzo[a]pyrene-7,8-oxide + H2O => benzo[a]pyrene-7,8-diol  (cytosol)
   Genes: EPHX1 Closed in the default model.

6. MAR06998, EC 2.5.1.18
   benzo[a]pyrene-7,8-diol + GSH + H+ => 7,8-dihydro-7-hydroxy-8-S-glutathionyl-benzo[a]pyrene + H2O  (cytosol)
   Genes: MGST1 or GSTO2 or GSTP1 or MGST2 or GSTT2 or GSTM1 or GSTM5 or GSTM3 or MGST3 or GSTO1 or GSTM4 or GSTA4 or GSTA3 or GSTA5 or GSTK1 or GSTM2 or GSTA1 or GSTA2 Closed in the default model.

7. MAR06999, EC 1.14.14.1
   benzo[a]pyrene-7,8-diol + H+ + NADPH + O2 => benzo[a]pyrene-7,8-dihydrodiol-9,10-oxide + H2O + NADP+  (cytosol)
   Genes: CYP3A43 or CYP3A5 or CYP2C18 or CYP1B1 or CYP2C9 or CYP2C8 or CYP1A1 or CYP3A4 or CYP3A7 or CYP2C19 or CYP3A7-CYP3A51P Closed in the default model.

8. MAR06994, EC 1.14.14.1
   benzo[a]pyrene + H+ + NADPH + O2 => benzo[a]pyrene-4,5-oxide + H2O + NADP+  (cytosol)
   Genes: CYP3A43 or CYP3A5 or CYP2C18 or CYP1B1 or CYP2C9 or CYP2C8 or CYP1A1 or CYP3A4 or CYP3A7 or CYP2C19 or CYP3A7-CYP3A51P Closed in the default model.

9. MAR06995, EC 2.5.1.18
   4,5-dihydro-4-hydroxy-5-S-glutathionyl-benzo[a]pyrene => benzo[a]pyrene-4,5-oxide + GSH + H+  (cytosol)
   Genes: MGST1 or GSTO2 or GSTP1 or MGST2 or GSTT2 or GSTM1 or GSTM5 or GSTM3 or MGST3 or GSTO1 or GSTM4 or GSTA4 or GSTA3 or GSTA5 or GSTK1 or GSTM2 or GSTA1 or GSTA2 Closed in the default model.

10. MAR07003, EC 2.5.1.18
   (1R,2S)-naphthalene 1,2-oxide + GSH => (1R)-hydroxy-(2R)-glutathionyl-1,2-dihydronaphthalene + H+  (cytosol)
   Genes: MGST1 or GSTO2 or GSTP1 or MGST2 or GSTT2 or GSTM1 or GSTM5 or GSTM3 or MGST3 or GSTO1 or GSTM4 or GSTA4 or GSTA3 or GSTA5 or GSTK1 or GSTM2 or GSTA1 or GSTA2 Closed in the default model.

11. MAR07013, EC 2.5.1.18
   (1S,2R)-naphthalene 1,2-oxide + GSH => (1S)-hydroxy-(2S)-glutathionyl-1,2-dihydronaphthalene + H+  (cytosol)
   Genes: MGST1 or GSTO2 or GSTP1 or MGST2 or GSTT2 or GSTM1 or GSTM5 or GSTM3 or MGST3 or GSTO1 or GSTM4 or GSTA4 or GSTA3 or GSTA5 or GSTK1 or GSTM2 or GSTA1 or GSTA2 Closed in the default model.

12. MAR07022, EC 2.5.1.18
   aflatoxin B1-exo-8,9-epoxide + GSH + H+ => aflatoxin B1-exo-8,9-epoxide-GSH  (cytosol)
   Genes: MGST1 or GSTO2 or GSTP1 or MGST2 or GSTT2 or GSTM1 or GSTM5 or GSTM3 or MGST3 or GSTO1 or GSTM4 or GSTA4 or GSTA3 or GSTA5 or GSTK1 or GSTM2 or GSTA1 or GSTA2 Closed in the default model.

13. MAR07029, EC 2.5.1.18
   GSH + trichloroethene => hydrochloride + S-(1,2-dichlorovinyl)glutathione  (cytosol)
   Genes: MGST1 or GSTO2 or GSTP1 or MGST2 or GSTT2 or GSTM1 or GSTM5 or GSTM3 or MGST3 or GSTO1 or GSTM4 or GSTA4 or GSTA3 or GSTA5 or GSTK1 or GSTM2 or GSTA1 or GSTA2 Closed in the default model.

14. MAR07041, EC 2.5.1.18
   bromobenzene-3,4-oxide + GSH + H+ => 3,4-dihydro-3-hydroxy-4-S-glutathionyl bromobenzene  (cytosol)
   Genes: MGST1 or GSTO2 or GSTP1 or MGST2 or GSTT2 or GSTM1 or GSTM5 or GSTM3 or MGST3 or GSTO1 or GSTM4 or GSTA4 or GSTA3 or GSTA5 or GSTK1 or GSTM2 or GSTA1 or GSTA2 Closed in the default model.

15. MAR07050, EC 2.5.1.18
   bromobenzene-2,3-oxide + GSH + H+ => 2,3-dihydro-2-S-glutathionyl-3-hydroxy bromobenzene  (cytosol)
   Genes: MGST1 or GSTO2 or GSTP1 or MGST2 or GSTT2 or GSTM1 or GSTM5 or GSTM3 or MGST3 or GSTO1 or GSTM4 or GSTA4 or GSTA3 or GSTA5 or GSTK1 or GSTM2 or GSTA1 or GSTA2 Closed in the default model.

16. MAR07079, EC 2.5.1.18
   1-nitronaphthalene-5,6-oxide + GSH + H+ => 1-nitro-5-hydroxy-6-glutathionyl-5,6-dihydronaphthalene  (cytosol)
   Genes: MGST1 or GSTO2 or GSTP1 or MGST2 or GSTT2 or GSTM1 or GSTM5 or GSTM3 or MGST3 or GSTO1 or GSTM4 or GSTA4 or GSTA3 or GSTA5 or GSTK1 or GSTM2 or GSTA1 or GSTA2 Closed in the default model.

17. MAR07080, EC 2.5.1.18
   1-nitronaphthalene-5,6-oxide + GSH + H+ => 1-nitro-5-glutathionyl-6-hydroxy-5,6-dihydronaphthalene  (cytosol)
   Genes: MGST1 or GSTO2 or GSTP1 or MGST2 or GSTT2 or GSTM1 or GSTM5 or GSTM3 or MGST3 or GSTO1 or GSTM4 or GSTA4 or GSTA3 or GSTA5 or GSTK1 or GSTM2 or GSTA1 or GSTA2 Closed in the default model.

18. MAR07083, EC 2.5.1.18
   1-nitronaphthalene-7,8-oxide + GSH + H+ => 1-nitro-7-hydroxy-8-glutathionyl-7,8-dihydronaphthalene  (cytosol)
   Genes: MGST1 or GSTO2 or GSTP1 or MGST2 or GSTT2 or GSTM1 or GSTM5 or GSTM3 or MGST3 or GSTO1 or GSTM4 or GSTA4 or GSTA3 or GSTA5 or GSTK1 or GSTM2 or GSTA1 or GSTA2 Closed in the default model.

19. MAR07084, EC 2.5.1.18
   1-nitronaphthalene-7,8-oxide + GSH + H+ => 1-nitro-7-glutathionyl-8-hydroxy-7,8-dihydronaphthalene  (cytosol)
   Genes: MGST1 or GSTO2 or GSTP1 or MGST2 or GSTT2 or GSTM1 or GSTM5 or GSTM3 or MGST3 or GSTO1 or GSTM4 or GSTA4 or GSTA3 or GSTA5 or GSTK1 or GSTM2 or GSTA1 or GSTA2 Closed in the default model.

20. MAR07089, EC 2.5.1.18
   2,2-dichloroacetaldehyde + GSH + H+ => S-(2,2-dichloro-1-hydroxy)ethyl glutathione  (cytosol)
   Genes: MGST1 or GSTO2 or GSTP1 or MGST2 or GSTT2 or GSTM1 or GSTM5 or GSTM3 or MGST3 or GSTO1 or GSTM4 or GSTA4 or GSTA3 or GSTA5 or GSTK1 or GSTM2 or GSTA1 or GSTA2 Closed in the default model.

21. MAR07100, EC 2.5.1.18
   2-bromoacetaldehyde + GSH => 2 H+ + hydrobromic acid + S-(formylmethyl)glutathione  (cytosol)
   Genes: MGST1 or GSTO2 or GSTP1 or MGST2 or GSTT2 or GSTM1 or GSTM5 or GSTM3 or MGST3 or GSTO1 or GSTM4 or GSTA4 or GSTA3 or GSTA5 or GSTK1 or GSTM2 or GSTA1 or GSTA2 Closed in the default model.

22. MAR07106
   3 H+ + S-(formylmethyl)glutathione => S-(2-hydroxyethyl)glutathione  (cytosol) Closed in the default model.

23. MAR07103
   1,2-dibromoethane + GSH => glutathione episulfonium ion + 2 H+ + 2 hydrobromic acid  (cytosol)
   Genes: MGST1 or GSTO2 or GSTP1 or MGST2 or GSTT2 or GSTT2B or GSTM1 or GSTM5 or GSTM3 or MGST3 or GSTO1 or GSTM4 or GSTA4 or GSTA3 or GSTA5 or GSTK1 or GSTM2 or GSTA1 or GSTA2 Closed in the default model.

24. MAR07104
   glutathione episulfonium ion + H2O => S-(2-hydroxyethyl)glutathione  (cytosol) Closed in the default model.

25. MAR07001, EC 1.14.14.1
   H+ + NADPH + naphthalene + O2 => (1R,2S)-naphthalene 1,2-oxide + H2O + NADP+  (cytosol)
   Genes: CYP3A43 or CYP3A5 or CYP2C18 or CYP1B1 or CYP2C9 or CYP2C8 or CYP1A1 or CYP3A4 or CYP3A7 or CYP2C19 or CYP3A7-CYP3A51P Closed in the default model.

26. MAR07004, EC 3.3.2.9
   (1R,2S)-naphthalene 1,2-oxide + H2O => 1,2-dihydronaphthalene-1,2-diol  (cytosol)
   Genes: EPHX1 Closed in the default model.

27. MAR07005, EC 1.3.1.20
   1,2-dihydronaphthalene-1,2-diol + NADP+ => H+ + NADPH + naphthalene-1,2-diol  (cytosol)
   Genes: DHDH or AKR1C2 or AKR1C1 or AKR1C3 or AKR1C4 Closed in the default model.

28. MAR07006
   naphthalene-1,2-diol => 1,2-naphthoquinone + 2 H+  (cytosol) Closed in the default model.

29. MAR07007
   1,2-dihydronaphthalene-1,2-diol + H+ + NADPH + O2 => 1,2-dihydroxy-3,4-epoxy-1,2,3,4-tetrahydronaphthalene + H2O + NADP+  (cytosol) Closed in the default model.

30. MAR07008
   (1R,2S)-naphthalene 1,2-oxide => 1-naphthol  (cytosol) Closed in the default model.

31. MAR07009
   1-naphthol + H+ + NADPH + O2 => 1,4-dihydroxynaphthalene + H2O + NADP+  (cytosol) Closed in the default model.

32. MAR07010
   1,4-dihydroxynaphthalene => 1,4-naphthoquinone + 2 H+  (cytosol) Closed in the default model.

33. MAR07011
   (1R,2S)-naphthalene 1,2-oxide => 2-naphthol  (cytosol) Closed in the default model.

34. MAR07012
   2-naphthol + H+ + NADPH + O2 => H2O + NADP+ + naphthalene-1,2-diol  (cytosol) Closed in the default model.

35. MAR07002, EC 1.14.14.1
   H+ + NADPH + naphthalene + O2 => (1S,2R)-naphthalene 1,2-oxide + H2O + NADP+  (cytosol)
   Genes: CYP3A43 or CYP3A5 or CYP2C18 or CYP1B1 or CYP2C9 or CYP2C8 or CYP1A1 or CYP3A4 or CYP3A7 or CYP2C19 or CYP3A7-CYP3A51P Closed in the default model.

36. MAR07014, EC 3.3.2.9
   (1S,2R)-naphthalene 1,2-oxide + H2O => 1,2-dihydronaphthalene-1,2-diol  (cytosol)
   Genes: EPHX1 Closed in the default model.

37. MAR07015
   (1S,2R)-naphthalene 1,2-oxide => 1-naphthol  (cytosol) Closed in the default model.

38. MAR07016
   (1S,2R)-naphthalene 1,2-oxide => 2-naphthol  (cytosol) Closed in the default model.

39. MAR07017, EC 1.14.14.1
   aflatoxin B1 + H+ + NADPH + O2 => aflatoxin Q1 + H2O + NADP+  (cytosol)
   Genes: CYP3A43 or CYP3A5 or CYP2C18 or CYP1B1 or CYP2C9 or CYP2C8 or CYP1A1 or CYP3A4 or CYP3A7 or CYP2C19 Closed in the default model.

40. MAR07018, EC 1.14.14.1
   aflatoxin B1 + H+ + NADPH + O2 => aflatoxin M1 + H2O + NADP+  (cytosol)
   Genes: CYP1A2 Closed in the default model.

41. MAR07019, EC 1.14.14.1
   aflatoxin M1 + H+ + NADPH + O2 => aflatoxin M1-8,9-epoxide + H2O + NADP+  (cytosol)
   Genes: CYP3A43 or CYP3A5 or CYP2C18 or CYP1B1 or CYP2C9 or CYP2C8 or CYP1A1 or CYP3A4 or CYP3A7 or CYP2C19 Closed in the default model.

42. MAR07020, EC 1.14.14.1
   aflatoxin B1 + H+ + NADPH + O2 => aflatoxin B1-endo-8,9-epoxide + H2O + NADP+  (cytosol)
   Genes: CYP1A2 Closed in the default model.

43. MAR07021, EC 1.14.14.1
   aflatoxin B1 + H+ + NADPH + O2 => aflatoxin B1-exo-8,9-epoxide + H2O + NADP+  (cytosol)
   Genes: CYP3A43 or CYP3A5 or CYP2C18 or CYP1B1 or CYP2C9 or CYP2C8 or CYP1A1 or CYP3A4 or CYP3A7 or CYP2C19 or CYP3A7-CYP3A51P Closed in the default model.

44. MAR07023, EC 3.3.2.9
   aflatoxin B1-exo-8,9-epoxide + H2O => aflatoxin B1 diol  (cytosol)
   Genes: EPHX1 Closed in the default model.

45. MAR07024
   aflatoxin B1 diol => aflatoxin B1 dialdehyde + H+  (cytosol) Closed in the default model.

46. MAR07025, EC 1.1.1.11
   aflatoxin B1 dialdehyde + 2 H+ => 1,2,3,4-tetrahydro-alpha,7-dihydroxy-beta-(hydroxymethyl)-9-methoxy-3,4-dioxocyclopenta[c][1]benzopyran-6-propanal  (cytosol)
   Genes: AKR7A2 or AKR7A3 Closed in the default model.

47. MAR07026, EC 1.1.1.11
   1,2,3,4-tetrahydro-alpha,7-dihydroxy-beta-(hydroxymethyl)-9-methoxy-3,4-dioxocyclopenta[c][1]benzopyran-6-propanal + 3 H+ => 6-[2,3-dihydroxy-1-(hydroxymethyl)propyl]-1,2-dihydro-7-hydroxy-9-methoxy-cyclopenta[c][1]benzopyran-3,4-dione  (cytosol)
   Genes: AKR7A2 or AKR7A3 Closed in the default model.

48. MAR07027, EC 1.1.1.11
   aflatoxin B1 dialdehyde + 2 H+ => alpha-(1,2-dihydroxyethyl)-1,2,3,4-tetrahydro-7-hydroxy-9-methoxy-3,4-dioxocyclopenta[c][1]benzopyran-6-acetaldehyde  (cytosol)
   Genes: AKR7A2 or AKR7A3 Closed in the default model.

49. MAR07028, EC 1.1.1.11
   alpha-(1,2-dihydroxyethyl)-1,2,3,4-tetrahydro-7-hydroxy-9-methoxy-3,4-dioxocyclopenta[c][1]benzopyran-6-acetaldehyde + 3 H+ => 6-[2,3-dihydroxy-1-(hydroxymethyl)propyl]-1,2-dihydro-7-hydroxy-9-methoxy-cyclopenta[c][1]benzopyran-3,4-dione  (cytosol)
   Genes: AKR7A2 or AKR7A3 Closed in the default model.

50. MAR07030, EC 1.14.14.1
   H+ + NADPH + O2 + trichloroethene => H2O + NADP+ + TAG epoxide  (cytosol)
   Genes: CYP3A43 or CYP3A5 or CYP2C18 or CYP1B1 or CYP2C9 or CYP2C8 or CYP1A1 or CYP3A4 or CYP3A7 or CYP2C19 or CYP3A7-CYP3A51P Closed in the default model.

51. MAR07031
   TAG epoxide => dichloroacetyl chloride  (cytosol) Closed in the default model.

52. MAR07032
   dichloroacetyl chloride + 2 NADPH + O2 => chloride + dichloroacetate + H2O + 2 NADP+  (cytosol) Closed in the default model.

53. MAR07033, EC 1.14.14.1
   H+ + NADPH + O2 + trichloroethene => chloral + H2O + NADP+  (cytosol)
   Genes: CYP3A43 or CYP3A5 or CYP2C18 or CYP1B1 or CYP2C9 or CYP2C8 or CYP1A1 or CYP3A4 or CYP3A7 or CYP2C19 or CYP3A7-CYP3A51P Closed in the default model.

54. MAR07034
   chloral + H2O => chloral hydrate  (cytosol) Closed in the default model.

55. MAR07035, EC 1.2.1.5
   chloral hydrate + NAD+ => 2 H+ + NADH + trichloroacetate  (cytosol)
   Genes: ALDH3B1 or ALDH3A1 or ALDH3B2 or ALDH1A3 Closed in the default model.

56. MAR07037
   NADPH + trichloroacetate => chloride + dichloroacetate + NADP+  (cytosol) Closed in the default model.

57. MAR07038, EC 1.1.1.1
   chloral hydrate + H+ + NADH => H2O + NAD+ + trichloroethanol  (cytosol)
   Genes: ADHFE1 or ADH6 or ADH1A or ADH7 or ADH1B or ADH5 or ADH4 or ADH1C Closed in the default model.

58. MAR07036, EC 1.14.14.1
   H+ + 2 NADPH + 2 O2 + trichloroethanol => 3 H2O + 2 NADP+ + trichloroacetate  (cytosol)
   Genes: CYP3A43 or CYP3A5 or CYP2C18 or CYP1B1 or CYP2C9 or CYP2C8 or CYP1A1 or CYP3A4 or CYP3A7 or CYP2C19 or CYP3A7-CYP3A51P Closed in the default model.

59. MAR07039, EC 2.4.1.17
   trichloroethanol + UDP-glucuronate => H+ + trichloroethanol glucuronide + UDP  (cytosol)
   Genes: UGT2B10 or UGT2A3 or UGT2B28 or UGT3A1 or UGT2B4 or UGT1A6 or UGT3A2 or UGT2B7 or UGT2A1 or UGT2B15 or UGT2B17 or UGT2B11 or UGT1A5 or UGT1A9 or UGT1A1 or UGT1A8 or UGT1A10 or UGT1A3 or UGT1A7 or UGT1A4 Closed in the default model.

60. MAR07040, EC 1.14.14.1
   bromobenzene + H+ + NADPH + O2 => bromobenzene-3,4-oxide + H2O + NADP+  (cytosol)
   Genes: CYP3A43 or CYP3A5 or CYP2C18 or CYP1B1 or CYP2C9 or CYP2C8 or CYP1A1 or CYP3A4 or CYP3A7 or CYP2C19 or CYP3A7-CYP3A51P Closed in the default model.

61. MAR07042, EC 3.3.2.9
   bromobenzene-3,4-oxide + H2O => bromobenzene-3,4-dihydrodiol  (cytosol)
   Genes: EPHX1 Closed in the default model.

62. MAR07047
   bromobenzene-3,4-dihydrodiol => 4-bromocatechol + 2 H+  (cytosol) Closed in the default model.

63. MAR07046
   4-bromocatechol => 4-bromo-3,5-cyclohexadiene-1,2-dione + 2 H+  (cytosol) Closed in the default model.

64. MAR07043
   bromobenzene-3,4-oxide => 4-bromophenol  (cytosol) Closed in the default model.

65. MAR07044, EC 1.14.14.1
   4-bromophenol + H+ + NADPH + O2 => 4-bromophenol-2,3-epoxide + H2O + NADP+  (cytosol)
   Genes: CYP2E1 Closed in the default model.

66. MAR07045
   4-bromophenol-2,3-epoxide => 4-bromocatechol  (cytosol) Closed in the default model.

67. MAR07048, EC 1.14.14.1
   bromobenzene + H+ + NADPH + O2 => bromobenzene-2,3-oxide + H2O + NADP+  (cytosol)
   Genes: CYP3A43 or CYP3A5 or CYP2C18 or CYP1B1 or CYP2C9 or CYP2C8 or CYP1A1 or CYP3A4 or CYP3A7 or CYP2C19 or CYP3A7-CYP3A51P Closed in the default model.

68. MAR07049
   2-bromophenol => bromobenzene-2,3-oxide  (cytosol) Closed in the default model.

69. MAR07052, EC 1.14.14.1
   7,12-dimethylbenz[a]anthracene + H+ + NADPH + O2 => 1a,11b-dihydro-4,9-dimethylbenz[a]anthra[3,4-b]oxirene + H2O + NADP+  (cytosol)
   Genes: CYP1B1 Closed in the default model.

70. MAR07055, EC 3.3.2.9
   1a,11b-dihydro-4,9-dimethylbenz[a]anthra[3,4-b]oxirene + H2O => trans-3,4-dihydro-3,4-dihydroxy-7,12-dimethylbenz[a]anthracene  (cytosol)
   Genes: EPHX1 Closed in the default model.

71. MAR07056, EC 1.14.14.1
   H+ + NADPH + O2 + trans-3,4-dihydro-3,4-dihydroxy-7,12-dimethylbenz[a]anthracene => (1aalpha,2beta,3alpha,11calpha)-1a,2,3,11c-tetrahydro-6,11-dimethylbenzo[6,7]phenanthro[3,4-b]oxirene-2,3-diol + H2O + NADP+  (cytosol)
   Genes: CYP3A43 or CYP3A5 or CYP2C18 or CYP1B1 or CYP2C9 or CYP2C8 or CYP1A1 or CYP3A4 or CYP3A7 or CYP2C19 or CYP3A7-CYP3A51P Closed in the default model.

72. MAR07053, EC 1.14.14.1
   7,12-dimethylbenz[a]anthracene + H+ + NADPH + O2 => 7-hydroxymethyl-12-methylbenz[a]anthracene + H2O + NADP+  (cytosol)
   Genes: CYP3A43 or CYP3A5 or CYP2C18 or CYP1B1 or CYP2C9 or CYP2C8 or CYP1A1 or CYP3A4 or CYP3A7 or CYP2C19 Closed in the default model.

73. MAR07057, EC 2.8.2.14
   7-hydroxymethyl-12-methylbenz[a]anthracene + PAPS => 7-hydroxymethyl-12-methylbenz[a]anthracene sulfate + PAP  (cytosol)
   Genes: SULT2A1 Closed in the default model.

74. MAR07054, EC 1.14.14.1
   7,12-dimethylbenz[a]anthracene + H+ + NADPH + O2 => 7,12-dimethylbenz[a]anthracene 5,6-oxide + H2O + NADP+  (cytosol)
   Genes: CYP3A43 or CYP3A5 or CYP2C18 or CYP1B1 or CYP2C9 or CYP2C8 or CYP1A1 or CYP3A4 or CYP3A7 or CYP2C19 or CYP3A7-CYP3A51P Closed in the default model.

75. MAR07058, EC 3.3.2.9
   7,12-dimethylbenz[a]anthracene 5,6-oxide + H2O => trans-5,6-dihydro-5,6-dihydroxy-7,12-dimethylbenz[a]anthracene  (cytosol)
   Genes: EPHX1 Closed in the default model.

76. MAR07059, EC 1.1.1.146, 1.1.1.184, 1.3.1.20
   4-(n-nitrosomethylamino)-1-(3-pyridyl)-1-butanone + H+ + NADPH => 4-(methylnitrosamino)-1-(3-pyridyl)-1-butanol + NADP+  (cytosol)
   Genes: DHDH or HSD11B1 or AKR1C2 or CBR1 or CBR3 or AKR1C1 or AKR1C3 or AKR1C4 Closed in the default model.

77. MAR07063
   4-(methylnitrosamino)-1-(3-pyridyl)-1-butanol + H+ + NADPH + O2 => 1-(methylnitrosoamino)-4-(3-pyridinyl)-1,4-butanediol + H2O + NADP+  (cytosol)
   Genes: CYP2A13 Closed in the default model.

78. MAR07073
   1-(methylnitrosoamino)-4-(3-pyridinyl)-1,4-butanediol => 5-(3-pyridyl)-2-hydroxytetrahydrofuran + N-nitrosomethanamine  (cytosol) Closed in the default model.

79. MAR07074
   5-(3-pyridyl)-2-hydroxytetrahydrofuran + NADPH + O2 => gamma-hydroxy-3-pyridinebutanoate + H2O + NADP+  (cytosol) Closed in the default model.

80. MAR07064
   4-(methylnitrosamino)-1-(3-pyridyl)-1-butanol + H+ + NADPH + O2 => alpha-[3-[(hydroxymethyl)nitrosoamino]propyl]-3-pyridinemethanol + H2O + NADP+  (cytosol)
   Genes: CYP2A13 Closed in the default model.

81. MAR07077
   alpha-[3-[(hydroxymethyl)nitrosoamino]propyl]-3-pyridinemethanol => alpha-[3-(nitrosoamino)propyl]-3-pyridinemethanol + formaldehyde  (cytosol) Closed in the default model.

82. MAR07075
   alpha-[3-(nitrosoamino)propyl]-3-pyridinemethanol => 1-(3-pyridinyl)-1,4-butanediol + nitrogen  (cytosol) Closed in the default model.

83. MAR07076
   1-(3-pyridinyl)-1,4-butanediol + NADPH + O2 => gamma-hydroxy-3-pyridinebutanoate + 2 H+ + H2O + NADP+  (cytosol) Closed in the default model.

84. MAR07065, EC 2.4.1.17
   4-(methylnitrosamino)-1-(3-pyridyl)-1-butanol + UDP-glucuronate => 4-(methylnitrosamino)-1-(3-pyridyl)-1-butanol glucuronide + UDP  (cytosol)
   Genes: UGT2B10 or UGT2A3 or UGT2B28 or UGT3A1 or UGT2B4 or UGT1A6 or UGT3A2 or UGT2B7 or UGT2A1 or UGT2B15 or UGT2B17 or UGT2B11 or UGT1A5 or UGT1A9 or UGT1A1 or UGT1A8 or UGT1A10 or UGT1A3 or UGT1A7 or UGT1A4 Closed in the default model.

85. MAR07066, EC 2.4.1.17
   4-(methylnitrosamino)-1-(3-pyridyl)-1-butanol + UDP-glucuronate => NNAL-N-glucuronide + UDP  (cytosol)
   Genes: UGT2B10 or UGT2A3 or UGT2B28 or UGT3A1 or UGT2B4 or UGT1A6 or UGT3A2 or UGT2B7 or UGT2A1 or UGT2B15 or UGT2B17 or UGT2B11 or UGT1A5 or UGT1A9 or UGT1A1 or UGT1A8 or UGT1A10 or UGT1A3 or UGT1A7 or UGT1A4 Closed in the default model.

86. MAR07067
   4-(methylnitrosamino)-1-(3-pyridyl)-1-butanol + H+ + NADPH + O2 => 4-(methylnitrosamino)-1-(3-pyridyl-N-oxide)-1-butanol + H2O + NADP+  (cytosol) Closed in the default model.

87. MAR07060, EC 1.14.14.1
   4-(n-nitrosomethylamino)-1-(3-pyridyl)-1-butanone + H+ + NADPH + O2 => 4-[(hydroxymethyl)nitrosoamino]-1-(3-pyridinyl)-1-butanone + H2O + NADP+  (cytosol)
   Genes: CYP3A43 or CYP3A5 or CYP2C18 or CYP1B1 or CYP2C9 or CYP2C8 or CYP1A1 or CYP3A4 or CYP3A7 or CYP2C19 or CYP3A7-CYP3A51P Closed in the default model.

88. MAR07068
   4-[(hydroxymethyl)nitrosoamino]-1-(3-pyridinyl)-1-butanone => 4-(nitrosoamino)-1-(3-pyridinyl)-1-butanone + formaldehyde  (cytosol) Closed in the default model.

89. MAR07069
   4-(nitrosoamino)-1-(3-pyridinyl)-1-butanone => 4-hydroxy-1-(3-pyridinyl)-1-butanone + nitrogen  (cytosol) Closed in the default model.

90. MAR07070
   4-hydroxy-1-(3-pyridinyl)-1-butanone + NADPH + O2 => 3-succinoylpyridine + H+ + H2O + NADP+  (cytosol) Closed in the default model.

91. MAR07061, EC 1.14.14.1
   4-(n-nitrosomethylamino)-1-(3-pyridyl)-1-butanone + H+ + NADPH + O2 => 4-hydroxy-4-(methylnitrosoamino)-1-(3-pyridinyl)-1-butanone + H2O + NADP+  (cytosol)
   Genes: CYP2D6 or CYP2E1 or CYP2A13 or CYP2A7 or CYP2A6 Closed in the default model.

92. MAR07071
   4-hydroxy-4-(methylnitrosoamino)-1-(3-pyridinyl)-1-butanone => 4-oxo-1-(3-pyridyl)-1-butanone + N-nitrosomethanamine  (cytosol) Closed in the default model.

93. MAR07072
   4-oxo-1-(3-pyridyl)-1-butanone + H+ + NADPH + O2 => 3-succinoylpyridine + H2O + NADP+  (cytosol) Closed in the default model.

94. MAR07062
   4-(n-nitrosomethylamino)-1-(3-pyridyl)-1-butanone + H+ + NADPH + O2 => 4-(methylnitrosamino)-1-(1-oxido-3-pyridinyl)-1-butanone + H2O + NADP+  (cytosol) Closed in the default model.

95. MAR07078, EC 1.14.14.1
   1-nitronaphthalene + 2 H+ + NADPH + O2 => 1-nitronaphthalene-5,6-oxide + H2O + NADP+  (cytosol)
   Genes: CYP3A43 or CYP3A5 or CYP2C18 or CYP1B1 or CYP2C9 or CYP2C8 or CYP1A1 or CYP3A4 or CYP3A7 or CYP2C19 or CYP3A7-CYP3A51P Closed in the default model.

96. MAR07081, EC 3.3.2.9
   1-nitronaphthalene-5,6-oxide + H2O => 1-nitro-5,6-dihydroxy-dihydronaphthalene  (cytosol)
   Genes: EPHX1 Closed in the default model.

97. MAR07082, EC 1.14.14.1
   1-nitronaphthalene + 2 H+ + NADPH + O2 => 1-nitronaphthalene-7,8-oxide + H2O + NADP+  (cytosol)
   Genes: CYP3A43 or CYP3A5 or CYP2C18 or CYP1B1 or CYP2C9 or CYP2C8 or CYP1A1 or CYP3A4 or CYP3A7 or CYP2C19 or CYP3A7-CYP3A51P Closed in the default model.

98. MAR07085
   1-nitronaphthalene + 3 H+ => 1-nitrosonaphthalene + H2O  (cytosol) Closed in the default model.

99. MAR07086
   1-nitrosonaphthalene + 2 H+ => N-hydroxy-1-aminonaphthalene  (cytosol) Closed in the default model.

100. MAR07087
   2 H+ + N-hydroxy-1-aminonaphthalene => 1-naphthylamine + H2O  (cytosol) Closed in the default model.

101. MAR07088, EC 1.14.14.1
   1,1-dichloroethylene + H+ + NADPH + O2 => 2,2-dichloroacetaldehyde + H2O + NADP+  (cytosol)
   Genes: CYP3A43 or CYP3A5 or CYP2C18 or CYP1B1 or CYP2C9 or CYP2C8 or CYP1A1 or CYP3A4 or CYP3A7 or CYP2C19 or CYP3A7-CYP3A51P Closed in the default model.

102. MAR07090
   2,2-dichloroacetaldehyde + H2O => 2,2-dichloro-1,1-ethanediol  (cytosol) Closed in the default model.

103. MAR07099, EC 1.14.14.1
   1,2-dibromoethane + NADPH + O2 => 2-bromoacetaldehyde + H2O + hydrobromic acid + NADP+  (cytosol)
   Genes: CYP2E1 Closed in the default model.

104. MAR07688, EC 2.8.2.1
   PAPS + PNP => 4-nitrophenyl-sulfate + H+ + PAP  (cytosol)
   Genes: SULT1A1 or SULT1A2 or SULT1A4 or SULT1A3 Closed in the default model.

105. MAR08032, EC 1.14.13.-
   debrisoquin + H+ + NADPH + O2 => 4-hydroxy-debrisoquine + H2O + NADP+  (cytosol)
   Genes: CYP2C9 or CYP2C19

106. MAR08034, EC 1.14.13.-
   H+ + NADPH + O2 + PNP => 4-nitrocatechol + H2O + NADP+  (cytosol)
   Genes: CYP2E1 Closed in the default model.

107. MAR08036, EC 1.14.15.3
   H+ + lauric acid + NADPH + O2 => 12-hydroxydodecanoic acid + H2O + NADP+  (cytosol)
   Genes: CYP4A22 or CYP4A11 Closed in the default model.

108. MAR08037, EC 1.14.15.3
   H+ + myristic acid + NADPH + O2 => 14-hydroxytetradecanoic acid + H2O + NADP+  (cytosol)
   Genes: CYP4A22 or CYP4A11 Closed in the default model.

109. MAR08038, EC 1.14.15.3
   H+ + NADPH + O2 + palmitate => 16-hydroxyhexadecanoic acid + H2O + NADP+  (cytosol)
   Genes: CYP4A22 or CYP4A11

110. MAR08040, EC 1.14.14.1
   coumarin + H+ + NADPH + O2 => H2O + NADP+ + umbelliferone  (cytosol)
   Genes: CYP2A13 or CYP2A7 or CYP2A6 Closed in the default model.

111. MAR08043, EC 1.14.14.1
   antipyrine + H+ + NADPH + 0.5 O2 => edaravone + methanol + NADP+  (cytosol)
   Genes: CYP2C18 Closed in the default model.

112. MAR08046, EC 1.14.13.-
   H+ + NADPH + O2 + omeprazole => 5-hydroxy-omeprazole + H2O + NADP+  (cytosol)
   Genes: CYP2C19

113. MAR08049, EC 1.14.14.1
   H+ + NADPH + O2 + paclitaxel => 6-hydroxypaclitaxel + H2O + NADP+  (cytosol)
   Genes: CYP2C8 Closed in the default model.

114. MAR08052, EC 1.14.13.-
   H+ + NADPH + O2 + tolbutamide => 4-hydroxy-tolbutamide + H2O + NADP+  (cytosol)
   Genes: CYP2C9 Closed in the default model.

115. MAR08055, EC 1.14.13.32
   H+ + NADPH + nifedipine + O2 => H2O + hydroxy-nifedipine + NADP+  (cytosol)
   Genes: CYP3A4 Closed in the default model.

116. MAR08059, EC 1.14.14.1
   ebastine + H+ + NADPH + O2 => H2O + hydroxylated-ebastine + NADP+  (endoplasmic reticulum)
   Genes: CYP4F12 Closed in the default model.

117. MAR08596, EC 1.14.13.80
   H+ + limonene + NADPH + O2 => (-)-trans-carveol + H2O + NADP+  (cytosol)
   Genes: CYP2C9 or CYP2C19

118. MAR08598
   H+ + limonene + NADPH + O2 => H2O + NADP+ + perillyl alcohol  (cytosol)
   Genes: CYP2C9 or CYP2C19 Closed in the default model.

119. MAR08601
   (+)-alpha-pinene + H+ + NADPH + O2 => alpha-pinene-oxide + H2O + NADP+  (cytosol)
   Genes: CYP2C9 or CYP2C19 Closed in the default model.

120. MAR09569, EC 3.1.3.1, 3.1.3.2, 3.1.3.41
   4-nitrophenyl-phosphate + H2O => Pi + PNP  (extracellular)
   Genes: ALDH3B1 or ACP3 or ACP5 or ACP2 or ACP4 or ACP1 or PXYLP1 or ALPL or ACP6 or ALPP or ALPG or ALPI or ALDH1A3
   Evidence: PMID 11797369, 1730777, 388794 Closed in the default model.

Boundary reactions, extracellular, closed by default: lovastatin-hydroxyacid form; pitavastatin-M13.

Genes: CYP3A43, CYP3A5, CYP2C18, CYP1B1, CYP2C9, CYP2C8, CYP1A1, CYP3A4, CYP3A7, CYP2C19, CYP3A7-CYP3A51P, MGST1, GSTO2, GSTP1, MGST2, GSTT2, GSTM1, GSTM5, GSTM3, MGST3, GSTO1, GSTM4, GSTA4, GSTA3, GSTA5, GSTK1, GSTM2, GSTA1, GSTA2, EPHX1, DHDH, AKR1C2, AKR1C1, AKR1C3, AKR1C4, CYP1A2, AKR7A2, AKR7A3, ALDH3B1, ALDH3A1, ALDH3B2, ALDH1A3, ADHFE1, ADH6, ADH1A, ADH7, ADH1B, ADH5, ADH4, ADH1C, UGT2B10, UGT2A3, UGT2B28, UGT3A1, UGT2B4, UGT1A6, UGT3A2, UGT2B7, UGT2A1, UGT2B15, UGT2B17, UGT2B11, UGT1A5, UGT1A9, UGT1A1, UGT1A8, UGT1A10, UGT1A3, UGT1A7, UGT1A4, CYP2E1, SULT2A1, HSD11B1, CBR1, CBR3, CYP2D6, CYP2A13, CYP2A7, CYP2A6, GSTT2B, SULT1A1, SULT1A2, SULT1A4, SULT1A3, CYP4A22, CYP4A11, CYP4F12, ACP3, ACP5, ACP2, ACP4, ACP1, PXYLP1, ALPL, ACP6, ALPP, ALPG, ALPI

Subsystem: Xenobiotics metabolism